Valine, leucine and isoleucine degradation in Thermofilum pendens (strain Hrk 5)
Subsystem of Path2Models BMID000000141840, a genome-scale metabolic model of Thermofilum pendens (strain Hrk 5). It holds 8 reactions and 18 genes.
The model assigns no subsystems; reactions are grouped by the KEGG pathway of their KEGG reaction, so a group may be only a fragment of its pathway. Arrows are two-way because the pipeline did not curate directions.

- H(+) + CoA + (3S)-3-hydroxy-3-methylglutaryl-CoA(5-) <=> acetoacetyl-CoA(4-) + H2O + acetyl-CoA(4-) in the intracellular. acetyl-CoA:acetoacetyl-CoA C-acetyltransferase (thioester-hydrolysing, carboxymethyl-forming) (EC 2.3.3.10, 4.1.3.5), encoded by TPEN_RS03955 [Tpen_0764].
- CoA + acetoacetyl-CoA(4-) <=> 2 acetyl-CoA(4-) in the intracellular. Acetyl-CoA:acetyl-CoA C-acetyltransferase (EC 2.3.1.16, 2.3.1.9), encoded by TPEN_RS03960 [Tpen_0765].
- 2 H(+) + (S)-3-methyl-2-oxovalerate + Thiamine diphosphate <=> CO(2) + 2-Methyl-1-hydroxybutyl-TPP in the intracellular. R07603 (EC 1.2.4.4), encoded by TPEN_RS09295 [Tpen_1824].
- H(+) + [Dihydrolipoyllysine-residue (2-methylpropanoyl)transferase] S-(2-methylbutanoyl)dihydrolipoyllysine + Thiamine diphosphate <=> 2-Methyl-1-hydroxybutyl-TPP + Enzyme N6-(lipoyl)lysine in the intracellular. R07604 (EC 1.2.4.4), encoded by TPEN_RS09295 [Tpen_1824].
- H(+) + NADH(2-) + Enzyme N6-(lipoyl)lysine <=> dihydrolipoylprotein + NAD(+) in the intracellular. enzyme N6-(dihydrolipoyl)lysine:NAD+ oxidoreductase (EC 1.8.1.4), encoded by TPEN_RS09295 [Tpen_1824] or TPEN_RS04410 [Tpen_0856] or TPEN_RS04415 [Tpen_0857] or TPEN_RS07455 [Tpen_1455] or TPEN_RS07460 [Tpen_1456] or TPEN_RS02800 [Tpen_0540] or TPEN_RS02805 [Tpen_0541] or TPEN_RS02810 [Tpen_0542] or TPEN_RS02815 [Tpen_0543] or TPEN_RS02950 [Tpen_0571] or TPEN_RS09735 [Tpen_0572] or porA [Tpen_0573] or TPEN_RS02960 [Tpen_0574].
- dihydrolipoylprotein + 2-methylbutanoyl-CoA <=> CoA + [Dihydrolipoyllysine-residue (2-methylpropanoyl)transferase] S-(2-methylbutanoyl)dihydrolipoyllysine in the intracellular. (S)-2-methylbutanoyl-CoA:enzyme N6-(dihydrolipoyl)lysine S-(2-methylbutanoyl)transferase (EC 2.3.1.168), encoded by TPEN_RS09295 [Tpen_1824].
- 3-hydroxy-2-isobutyrate + NAD(+) <=> H(+) + NADH(2-) + (S)-methylmalonate semialdehyde in the intracellular. 3-Hydroxy-2-methylpropanoate:NAD+ oxidoreductase (EC 1.1.1.31, 1.1.1.35), encoded by TPEN_RS00385 [Tpen_0076].
- H(+) + CO(2) + reduced ferredoxin + isobutyryl-CoA <=> CoA + oxidized ferredoxin + 3-methyl-2-oxobutanoate in the intracellular. 3-methyl-2-oxobutanoate:ferredoxin oxidoreductase (decarboxylating;CoA-2-methylpropanoylating) (EC 1.2.7.7), encoded by MetaCyc_GHSG_570_MONOMER or MetaCyc_GHSG_601_MONOMER.

Genes: TPEN_RS09295, TPEN_RS04410, TPEN_RS04415, TPEN_RS07455, TPEN_RS07460, TPEN_RS02800, TPEN_RS02805, TPEN_RS02810, TPEN_RS02815, TPEN_RS02950, TPEN_RS09735, porA, TPEN_RS02960, TPEN_RS03960, TPEN_RS03955, TPEN_RS00385, MetaCyc_GHSG_570_MONOMER, MetaCyc_GHSG_601_MONOMER